Gut microbiome atlas model msp_0562: Histidine metabolism
Organism: Enorma massiliensis (metagenomic species pangenome msp_0562)
10 reactions.
The model file names no subsystems; reactions are grouped by the subsystem or pathway that their identifiers have in BiGG, VMH, KEGG or MetaCyc, so a group may be only a fragment of its pathway.

1. 1-(5-Phospho-D-ribosyl)-ATP:pyrophosphate phosphoribosyl-transferase (rxn00789), EC 2.4.2.17
   ATP + PRPP -> PPi + Phosphoribosyl-ATP  (cytosol)

2. Phosphoribosyl-ATP pyrophosphohydrolase (rxn02834), EC 3.6.1.31
   H2O + Phosphoribosyl-ATP -> PPi + Phosphoribosyl-AMP  (cytosol)

3. 1-(5-phospho-D-ribosyl)-AMP 1,6-hydrolase (rxn02835), EC 3.5.4.19
   H2O + Phosphoribosyl-AMP <-> phosphoribosylformiminoaicar-phosphate  (cytosol)

4. N-(5'-Phospho-D-ribosylformimino)-5-amino-1- (rxn03175), EC 5.3.1.16
   phosphoribosylformiminoaicar-phosphate <-> phosphoribulosylformimino-AICAR-phosphate  (cytosol)

5. Imidazole-glycerol-3-phosphate synthase (rxn03135), EC 2.4.2.-, 4.1.3.-, 4.3.2.10
   L-Glutamine + phosphoribulosylformimino-AICAR-phosphate -> L-Glutamate + H+ + D-erythro-imidazol-glycerol-phosphate + AICAR  (cytosol)

6. 5-Formiminotetrahydrofolate:L-glutamate N-formiminotransferase (rxn01641), EC 2.1.2.5
   L-Glutamate + 5-Formiminotetrahydrofolate <-> Tetrahydrofolate + N-Formimino-L-glutamate  (cytosol)

7. 5-Amino-2-oxopentanoate:2-oxoglutarate aminotransferase (rxn02320), EC 2.6.1.9
   2-Oxoglutarate + L-histidinol-phosphate <-> L-Glutamate + imidazole acetol-phosphate  (cytosol)

8. D-erythro-1-(Imidazol-4-yl)glycerol 3-phosphate hydro-lyase (rxn02473), EC 4.2.1.19
   D-erythro-imidazol-glycerol-phosphate -> H2O + imidazole acetol-phosphate  (cytosol)

9. 4-imidazolone-5-propanoate amidohydrolase (rxn01642), EC 3.5.2.7
   H2O + 4-Imidazolone-5-propanoate -> N-Formimino-L-glutamate  (cytosol)

10. L-Histidinol-phosphate phosphohydrolase (rxn02160), EC 3.1.3.15
   H2O + L-histidinol-phosphate -> Phosphate + H+ + L-Histidinol  (cytosol)